2702.100 (emmamglass/Gardnerella_Pangenome): Arginine and proline metabolism
Organism: Gardnerella vaginalis
14 reactions and 10 genes.
The model file names no subsystems; reactions are grouped by the subsystem or pathway that their identifiers have in BiGG, VMH, KEGG or MetaCyc, so a group may be only a fragment of its pathway.
Gene identifiers with a prefix, such as vow:A9237_23535, appear to be sequence matches in KEGG and can belong to other species.

reaction | equation | compartment | EC | gene rule | PMID
Acetyl-Coa:Putrescine N-Acetyltransferase | Putrescine + Acetyl-CoA => N-Acetylputrescine + CoA + H+ | cytosol | 2.3.1.57 | vow:A9237_23535 | -
L-erythro-4-Hydroxyglutamate:2-oxoglutarate aminotransferase | 2-Oxoglutarate + (2S,4R)-2-amino-4-hydroxypentanedioate <=> (2R)-2-hydroxy-4-oxopentanedioate + L-Glutamate | cytosol | 2.6.1.1, 2.6.1.23 | gva:HMPREF0424_1220 | -
ATP-L-glutamate 5-phosphotransferase | L-Glutamate + ATP <=> L-Glutamyl 5-phosphate + ADP | cytosol | 2.7.2.11 | gva:HMPREF0424_1221 | -
Glutamate-5-Semialdehyde Dehydrogenase, Glyoxysome | NADPH + H+ + L-Glutamyl 5-phosphate => L-Glutamate5-semialdehyde + NADP + Phosphate | cytosol | 1.2.1.41 | gva:HMPREF0424_1018 | -
4-Guanidinobutanamide amidohydrolase | 4-Guanidinobutanamide + H2O => 4-Guanidinobutanoate + NH3 | cytosol | 3.5.1.4 | lagg:B0E33_10030 | -
rxn05124 | gamma-L-Glutamylputrescine + H2O + O2 => gamma-glutamyl-gamma-butyraldehyde + H2O2 + NH3 | cytosol | 1.4.3.-, 1.4.3.M3 | bac:BamMC406_5161 | -
HPROa | trans-4-Hydroxy-L-proline + NAD <=> 3-Hydroxy-L-1-pyrroline-5-carboxylate + NADH + 2 H+ | cytosol | 1.5.1.2 | gva:HMPREF0424_0647 | -
L-hydroxyproline dehydrogenase (NADP) | NADP + trans-4-Hydroxy-L-proline <=> NADPH + 2 H+ + 3-Hydroxy-L-1-pyrroline-5-carboxylate | cytosol | 1.5.1.2 | gva:HMPREF0424_0647 | -
Canavanase | H2O + L-Arginine <=> Ornithine + Urea | cytosol | 3.5.3.1 | - | -
L-Ornithine Ammonia-Lyase (Cyclizing; L-Proline-Forming) | Ornithine => L-Proline + NH3 | cytosol | 4.3.1.12 | car:cauri_1343 | -
rxn05776 | L-Proline => H2O | cytosol | 3.4.11.5 | rsa:RSal33209_1811 | -
Proline Racemase | L-Proline => D-Proline | cytosol | 5.1.1.4 | hdi:HDIA_0807 | -
1-pyrroline-5-carboxylate reductase | NADP + L-Proline <=> 1-Pyrroline-5-carboxylate + NADPH + 2 H+ | cytosol | 1.5.1.2 | gva:HMPREF0424_0647 | -
1-pyrroline-5-carboxylate reductase | NAD + L-Proline <=> NADH + 2 H+ + 1-Pyrroline-5-carboxylate | cytosol | 1.5.1.2 | gva:HMPREF0424_0647 | -

Genes: gva:HMPREF0424_1221, vow:A9237_23535, gva:HMPREF0424_1220, gva:HMPREF0424_1018, rsa:RSal33209_1811, car:cauri_1343, lagg:B0E33_10030, hdi:HDIA_0807, bac:BamMC406_5161, gva:HMPREF0424_0647